L-tryptophan degradation X (mammalian, via tryptamine) in Bacteroides caecimuris
Subsystem of I48 (AGStecher/OMM12-Resource), a genome-scale metabolic model of Bacteroides caecimuris. It holds 18 reactions and 1 gene.

- H2O + O2 + Tryptamine => NH3 + H2O2 + Indoleacetaldehyde in the cytosol. Tryptamine:oxygen oxidoreductase(deaminating)(flavin-containing) (EC 1.4.3.4, 1.4.3.9), encoded by QQR16982_1. KEGG R02173; MetaNetX MNXR104952.
- H2O + O2 + Tyramine => NH3 + H2O2 + 4-Hydroxyphenylacetaldehyde in the cytosol. Tyramine:oxygen oxidoreductase(deaminating)(flavin-containing) (EC 1.4.3.4, 1.4.3.9), encoded by QQR16982_1. KEGG R02382; MetaNetX MNXR104996.
- H2O + O2 + Aminoacetone => NH3 + H2O2 + 2-Oxopropanal in the cytosol. Aminoacetone:oxygen oxidoreductase(deaminating)(flavin-containing) (EC 1.4.3.4, 1.4.3.9), encoded by QQR16982_1. KEGG R02529; MetaNetX MNXR95149.
- H2O + O2 + Arterenol => NH3 + H2O2 + 3,4-Dihydroxymandelaldehyde in the cytosol. 4-[(1R)-2-Amino-1-hydroxyethyl]-1,2-benzenediol:oxygen oxidoreductase(deaminating)(flavin-containing) (EC 1.4.3.4, 1.4.3.9), encoded by QQR16982_1. KEGG R02532; MetaNetX MNXR94988.
- H2O + O2 + Phenethylamine => NH3 + H2O2 + alpha-Tolualdehyde in the cytosol. Phenethylamine:oxygen oxidoreductase (deaminating) (EC 1.4.3.4, 1.4.3.9), encoded by QQR16982_1. KEGG R02613; MetaNetX MNXR102461.
- H2O + O2 + Serotonin => NH3 + H2O2 + 5-Hydroxyindoleacetaldehyde in the cytosol. 5-Hydroxytryptamine:oxygen oxidoreductase(deaminating)(flavin-containing) (EC 1.4.3.4, 1.4.3.9), encoded by QQR16982_1. KEGG R02908; MetaNetX MNXR95082.
- H2O + O2 + L-Adrenaline => H2O2 + 3,4-Dihydroxymandelaldehyde + Methanamine in the cytosol. 4-[(1R)-1-Hydroxy-2-(methylamino)ethyl]-1,2-benzenediol:oxygen oxidoreductase(deaminating)(flavin-containing) (EC 1.4.3.4, 1.4.3.9), encoded by QQR16982_1. KEGG R02919; MetaNetX MNXR107825.
- H2O + O2 + N-Acetylputrescine => NH3 + H2O2 + N4-Acetylaminobutanal in the cytosol. N-Acetylputrescine:oxygen oxidoreductase(deaminating)(flavin-containing) (EC 1.4.3.4, 1.4.3.9), encoded by QQR16982_1. KEGG R04025; MetaNetX MNXR95900.
- H2O + O2 + Dopamine => NH3 + H2O2 + Protocatechuatealdehyde in the cytosol. 4-(2-Aminoethyl)-1,2-benzenediol:oxygen oxidoreductase(deaminating)(flavin-containing) (EC 1.4.3.4, 1.4.3.9), encoded by QQR16982_1. KEGG R04300; MetaNetX MNXR94989.
- H2O + O2 + 3-Methylhistamine => NH3 + H2O2 + Methylimidazoleacetaldehyde in the cytosol. N-Methylhistamine:oxygen oxidoreductase (deaminating) (copper-containing) (EC 1.4.3.4, 1.4.3.9), encoded by QQR16982_1. KEGG R04674; MetaNetX MNXR109037.
- H2O + O2 + 3-Methoxytyramine => NH3 + H2O2 + 3-Methoxy-4-hydroxyphenylacetaldehyde in the cytosol. 3-Methoxytyramine:oxygen oxidoreductase (deaminating) (copper-containing) (EC 1.4.3.4, 1.4.3.9), encoded by QQR16982_1. KEGG R04890; MetaNetX MNXR94931.
- H2O + O2 + L-Normetanephrine => NH3 + H2O2 + 3-Methoxy-4-hydroxyphenylglycolaldehyde in the cytosol. L-Normetanephrine:oxygen oxidoreductase (deaminating) (copper-containing) (EC 1.4.3.4, 1.4.3.9), encoded by QQR16982_1. KEGG R04893; MetaNetX MNXR109198.
- H2O + O2 + L-Metanephrine => H2O2 + Methanamine + 3-Methoxy-4-hydroxyphenylglycolaldehyde in the cytosol. L-Metanephrine:oxygen oxidoreductase (deaminating) (flavin-containing) (EC 1.4.3.4, 1.4.3.9), encoded by QQR16982_1. KEGG R04894; MetaNetX MNXR109199.
- O2 + 3-Hydroxykynurenamine => NH3 + H2O2 + Quinoline-4,8-diol in the cytosol. 3-Hydroxykynurenamine:oxygen oxidoreductase(deaminating)(flavin-containing) (EC 1.4.3.4, 1.4.3.9), encoded by QQR16982_1. KEGG R04907; MetaNetX MNXR94907.
- O2 + 5-Hydroxykynurenamine => NH3 + H2O2 + Quinoline-4,6-diol in the cytosol. 5-Hydroxykynurenamine:oxygen oxidoreductase(deaminating)(flavin-containing) (EC 1.4.3.4, 1.4.3.9), encoded by QQR16982_1.
- H2O + O2 + Didemethylcitalopram => NH3 + H2O2 + Citalopram aldehyde in the cytosol. didemethylcitalopram:oxygen oxidoreductase(deaminating)(flavin-containing) (EC 1.4.3.4, 1.4.3.9), encoded by QQR16982_1. KEGG R08348; MetaNetX MNXR97217.
- H2O + O2 + Citalopram => H2O2 + Citalopram aldehyde + (CH3)2NH in the cytosol. Citalopram:oxygen oxidoreductase(deaminating)(flavin-containing) (EC 1.4.3.4, 1.4.3.9), encoded by QQR16982_1. KEGG R08346; MetaNetX MNXR111897.
- H2O + O2 + Demethylcitalopram => H2O2 + Methanamine + Citalopram aldehyde in the cytosol. Demethylcitalopram:oxygen oxidoreductase(deaminating)(flavin-containing) (EC 1.4.3.4, 1.4.3.9), encoded by QQR16982_1. KEGG R08347; MetaNetX MNXR111898.